Biosynthesis of nucleotide sugars - Streptomyces sp. JH002
KEGG pathway strj01250
Organism: Streptomyces sp. JH002 (Prokaryotes > Bacteria > Actinomycetota > Streptomyces)
Projected from a reference pathway through KEGG orthologs, so not all of it need apply to this organism.
Class: Pathway map

UDP-MurNAc biosynthesis, Fru-6P => UDP-MurNAc (module M00995, complete in this genome):
Step 1: D-Fructose 6-phosphate => D-Glucosamine 6-phosphate. L-Glutamine + D-Fructose 6-phosphate <=> L-Glutamate + D-Glucosamine 6-phosphate (R00768, EC 2.6.1.16). Catalysed by glutamine---fructose-6-phosphate transaminase (isomerizing): H7827_08000, glmS (H7827_08885).
Step 2: D-Glucosamine 6-phosphate => alpha-D-Glucosamine 1-phosphate. alpha-D-Glucosamine 1-phosphate <=> D-Glucosamine 6-phosphate (R02060, EC 5.4.2.10). Catalysed by phosphoglucosamine mutase: glmM (H7827_18155).
Step 3: alpha-D-Glucosamine 1-phosphate => N-Acetyl-alpha-D-glucosamine 1-phosphate. Acetyl-CoA + alpha-D-Glucosamine 1-phosphate <=> CoA + N-Acetyl-alpha-D-glucosamine 1-phosphate (R05332, EC 2.3.1.157). Catalysed by bifunctional UDP-N-acetylglucosamine pyrophosphorylase / glucosamine-1-phosphate N-acetyltransferase: glmU (H7827_18930).
Step 4: N-Acetyl-alpha-D-glucosamine 1-phosphate => UDP-N-acetyl-alpha-D-glucosamine. UTP + N-Acetyl-alpha-D-glucosamine 1-phosphate <=> Diphosphate + UDP-N-acetyl-alpha-D-glucosamine (R00416, EC 2.7.7.23). Catalysed by bifunctional UDP-N-acetylglucosamine pyrophosphorylase / glucosamine-1-phosphate N-acetyltransferase: glmU.
Step 5: UDP-N-acetyl-alpha-D-glucosamine => UDP-N-acetyl-3-(1-carboxyvinyl)-D-glucosamine. Phosphoenolpyruvate + UDP-N-acetyl-alpha-D-glucosamine <=> UDP-N-acetyl-3-(1-carboxyvinyl)-D-glucosamine + Orthophosphate (R00660, EC 2.5.1.7). Catalysed by UDP-N-acetylglucosamine 1-carboxyvinyltransferase: H7827_04760, murA (H7827_08575).
Step 6: UDP-N-acetyl-3-(1-carboxyvinyl)-D-glucosamine => UDP-N-acetylmuramate. UDP-N-acetylmuramate + NAD+ <=> UDP-N-acetyl-3-(1-carboxyvinyl)-D-glucosamine + NADH + H+ (R03191, EC 1.3.1.98). Catalysed by UDP-N-acetylmuramate dehydrogenase: H7827_17785. Alternatively: UDP-N-acetylmuramate + NADP+ <=> UDP-N-acetyl-3-(1-carboxyvinyl)-D-glucosamine + NADPH + H+ (R03192, EC 1.3.1.98). Catalysed by UDP-N-acetylmuramate dehydrogenase: H7827_17785.

GDP-Man biosynthesis, Fru-6P => GDP-Man (module M01000, complete in this genome):
Step 1: D-Fructose 6-phosphate <=> D-Mannose 6-phosphate. D-Mannose 6-phosphate <=> D-Fructose 6-phosphate (R00772, EC 5.3.1.8). Catalysed by mannose-6-phosphate isomerase: manA (H7827_19420).
Step 2: D-Mannose 6-phosphate <=> D-Mannose 1-phosphate (R01818, EC 5.4.2.8). Catalysed by phosphomannomutase: H7827_10365, H7827_19405; mannose-1-phosphate guanylyltransferase / phosphomannomutase: H7827_27255.
Step 3: D-Mannose 1-phosphate => GDP-mannose. GTP + D-Mannose 1-phosphate <=> Diphosphate + GDP-mannose (R00885, EC 2.7.7.13). Catalysed by mannose-1-phosphate guanylyltransferase / phosphomannomutase: H7827_27255.

UDP-Gal biosynthesis, Gal => UDP-Gal (module M00554, complete in this genome):
Step 1: alpha-D-Galactose => alpha-D-Galactose 1-phosphate. ATP + alpha-D-Galactose <=> ADP + alpha-D-Galactose 1-phosphate (R01092, EC 2.7.1.6). Catalysed by galactokinase: galK (H7827_18750).
Step 2: alpha-D-Galactose 1-phosphate => UDP-alpha-D-galactose. UDP-glucose + alpha-D-Galactose 1-phosphate <=> D-Glucose 1-phosphate + UDP-alpha-D-galactose (R00955, EC 2.7.7.12). Catalysed by UDPglucose--hexose-1-phosphate uridylyltransferase: galT (H7827_18740).

GDP-L-Fuc biosynthesis, GDP-Man => GDP-L-Fuc (module M01016, complete in this genome):
Step 1: GDP-mannose => GDP-4-dehydro-6-deoxy-D-mannose. GDP-mannose <=> GDP-4-dehydro-6-deoxy-D-mannose + H2O (R00888, EC 4.2.1.47). Catalysed by GDPmannose 4,6-dehydratase: gmd (H7827_22760).
Step 2: GDP-4-dehydro-6-deoxy-D-mannose => GDP-L-fucose. GDP-L-fucose + NADP+ <=> GDP-4-dehydro-6-deoxy-D-mannose + NADPH + H+ (R05692, EC 1.1.1.271). Catalysed by GDP-L-fucose synthase: H7827_22765.

dTDP-D-desosamine biosynthesis (module M00797, partly present):
Step 1: dTDP-4-oxo-6-deoxy-D-glucose => dTDP-4-amino-4,6-dideoxy-D-glucose. dTDP-4-amino-4,6-dideoxy-D-glucose + 2-Oxoglutarate <=> dTDP-4-oxo-6-deoxy-D-glucose + L-Glutamate (R02773, EC 2.6.1.33). Catalysed by dTDP-4-amino-4,6-dideoxy-D-glucose transaminase: H7827_09970.
Step 2: dTDP-4-amino-4,6-dideoxy-D-glucose => dTDP-3-oxo-4,6-dideoxy-D-glucose. Reaction R08583. No gene is listed for this step.
Step 3: dTDP-3-oxo-4,6-dideoxy-D-glucose => dTDP-3-amino-3,4,6-trideoxy-D-glucose. dTDP-3-oxo-4,6-dideoxy-D-glucose + L-Glutamate <=> dTDP-3-amino-3,4,6-trideoxy-D-glucose + 2-Oxoglutarate (R06426, EC 2.6.1.106). Catalysed by dTDP-3-amino-2,3,6-trideoxy-4-keto-D-glucose/dTDP-3-amino-3,4,6-trideoxy-alpha-D-glucose/dTDP-2,6-dideoxy-D-kanosamine transaminase: H7827_10070.
Step 4: dTDP-3-amino-3,4,6-trideoxy-D-glucose => dTDP-D-desosamine. dTDP-3-amino-3,4,6-trideoxy-D-glucose + 2 S-Adenosyl-L-methionine <=> dTDP-D-desosamine + 2 S-Adenosyl-L-homocysteine (R06427, EC 2.1.1.234). Catalysed by dTDP-3-amino-3,4,6-trideoxy-alpha-D-glucopyranose N,N-dimethyltransferase: H7827_10075.

dTDP-L-mycarose biosynthesis (module M00798, partly present):
Step 1: dTDP-4-oxo-6-deoxy-D-glucose => dTDP-3,4-dioxo-2,6-dideoxy-D-glucose. dTDP-4-oxo-6-deoxy-D-glucose <=> dTDP-3,4-dioxo-2,6-dideoxy-D-glucose + H2O (R05518, EC 4.2.1.159). Catalysed by dTDP-4-dehydro-6-deoxy-alpha-D-glucopyranose 2,3-dehydratase: H7827_10060.
Step 2: dTDP-3,4-dioxo-2,6-dideoxy-D-glucose => dTDP-4-oxo-2,6-dideoxy-D-allose. Reaction R11051. No gene is listed for this step.
Step 3: dTDP-4-oxo-2,6-dideoxy-D-allose => dTDP-3-methyl-4-oxo-2,6-dideoxy-D-glucose. Reaction R08933. No gene is listed for this step.
Step 4: dTDP-3-methyl-4-oxo-2,6-dideoxy-D-glucose <=> dTDP-3-methyl-4-oxo-2,6-dideoxy-L-allose (R08934, EC 5.1.3.-). Catalysed by 5-epimerase: H7827_10065.
Step 5: dTDP-3-methyl-4-oxo-2,6-dideoxy-L-allose => dTDP-L-mycarose. dTDP-3-methyl-4-oxo-2,6-dideoxy-L-allose + NADPH + H+ <=> dTDP-L-mycarose + NADP+ (R06436, EC 1.1.1.-). Catalysed by dTDP-4-keto-6-deoxy-L-hexose 4-reductase: H7827_10080.

dTDP-L-megosamine biosynthesis (module M00800, partly present):
Step 1: dTDP-4-oxo-6-deoxy-D-glucose => dTDP-3,4-dioxo-2,6-dideoxy-D-glucose. Reaction R05518 (H7827_10060), as in step 1 of module M00798.
Step 2: dTDP-3,4-dioxo-2,6-dideoxy-D-glucose => dTDP-3-amino-2,3,6-trideoxy-4-keto-D-glucose. dTDP-3,4-dioxo-2,6-dideoxy-D-glucose + L-Glutamate <=> dTDP-3-amino-2,3,6-trideoxy-4-keto-D-glucose + 2-Oxoglutarate (R06631, EC 2.6.1.-). Catalysed by dTDP-3-amino-2,3,6-trideoxy-4-keto-D-glucose/dTDP-3-amino-3,4,6-trideoxy-alpha-D-glucose/dTDP-2,6-dideoxy-D-kanosamine transaminase: H7827_10070.
Step 3: dTDP-3-amino-2,3,6-trideoxy-4-keto-D-glucose => dTDP-3-N,N-dimethylamino-2,3,6-trideoxy-4-keto-D-glucose. Reaction R11045. No gene is listed for this step.
Step 4: dTDP-3-N,N-dimethylamino-2,3,6-trideoxy-4-keto-D-glucose <=> dTDP-3-N,N-dimethylamino-4-oxo-2,3,6-trideoxy-L-allose (R11046, EC 5.1.3.-). Catalysed by 5-epimerase: H7827_10065.
Step 5: dTDP-3-N,N-dimethylamino-4-oxo-2,3,6-trideoxy-L-allose => dTDP-L-megosamine. Reaction R11047. No gene is listed for this step.

dTDP-Qui4NAc biosynthesis, Glc-1P => dTDP-Qui4NAc (module M01026, partly present):
Step 1: D-Glucose 1-phosphate => dTDP-glucose. dTTP + D-Glucose 1-phosphate <=> Diphosphate + dTDP-glucose (R02328, EC 2.7.7.24). Catalysed by glucose-1-phosphate thymidylyltransferase: rfbA (H7827_10090).
Step 2: dTDP-glucose => dTDP-4-oxo-6-deoxy-D-glucose. dTDP-glucose <=> dTDP-4-oxo-6-deoxy-D-glucose + H2O (R06513, EC 4.2.1.46). Catalysed by dTDP-glucose 4,6-dehydratase: rfbB (H7827_09965).
Step 3: dTDP-4-oxo-6-deoxy-D-glucose => dTDP-4-amino-4,6-dideoxy-D-glucose. Reaction R02773 (H7827_09970), as in step 1 of module M00797.
Step 4: dTDP-4-amino-4,6-dideoxy-D-glucose => dTDP-4-acetamido-4,6-dideoxy-D-glucose. Reaction R10174. No gene is listed for this step.

UDP-Glc biosynthesis, Glc => UDP-Glc (module M00549, partly present):
Step 1: alpha-D-Glucose => alpha-D-Glucose 6-phosphate. ATP + alpha-D-Glucose <=> ADP + alpha-D-Glucose 6-phosphate (R01786, EC 2.7.1.2). Catalysed by glucokinase: H7827_01760, H7827_04260, H7827_12195, H7827_23340.
Step 2: alpha-D-Glucose 6-phosphate => D-Glucose 1-phosphate. Reaction R00959. No gene is listed for this step.
Step 3: D-Glucose 1-phosphate => UDP-glucose. UTP + D-Glucose 1-phosphate <=> Diphosphate + UDP-glucose (R00289, EC 2.7.7.9). Catalysed by UTP--glucose-1-phosphate uridylyltransferase: galU (H7827_18380).

Further reactions:
  N-Acetyl-D-mannosamine 6-phosphate => N-Acetylneuraminate 9-phosphate. N-Acetylneuraminate 9-phosphate + Orthophosphate <=> N-Acetyl-D-mannosamine 6-phosphate + Phosphoenolpyruvate + H2O (R04435, EC 2.5.1.56). Catalysed by N-acetylneuraminate synthase: H7827_10705.
  dTDP-4-oxo-2,6-dideoxy-D-allose <=> dTDP-4-oxo-2,6-dideoxy-L-mannose (R06433, EC 5.1.3.-). Catalysed by 5-epimerase: H7827_10065.
  dTDP-3,4-dioxo-2,6-dideoxy-D-glucose => dTDP-4-oxo-2,6-dideoxy-D-glucose. dTDP-3,4-dioxo-2,6-dideoxy-D-glucose + NADPH + H+ <=> dTDP-4-oxo-2,6-dideoxy-D-glucose + NADP+ (R05526, EC 1.1.1.384). Catalysed by dTDP-3,4-didehydro-2,6-dideoxy-alpha-D-glucose 3-reductase: H7827_10055.
  UDP-N-acetyl-alpha-D-glucosamine => UDP-N-acetyl-2-amino-2-deoxy-D-glucuronate. UDP-N-acetyl-alpha-D-glucosamine + 2 NAD+ + H2O <=> UDP-N-acetyl-2-amino-2-deoxy-D-glucuronate + 2 NADH + 2 H+ (R00421, EC 1.1.1.136). Catalysed by UDP-N-acetyl-D-glucosamine dehydrogenase: H7827_03030, H7827_11360.
  dTDP-3-oxo-2,6-dideoxy-D-glucose <=> dTDP-2,6-dideoxy-D-kanosamine (R08928). Catalysed by dTDP-3-amino-2,3,6-trideoxy-4-keto-D-glucose/dTDP-3-amino-3,4,6-trideoxy-alpha-D-glucose/dTDP-2,6-dideoxy-D-kanosamine transaminase: H7827_10070.
  1,6-Anhydro-N-acetyl-beta-muramate => N-Acetylmuramic acid 6-phosphate. ATP + 1,6-Anhydro-N-acetyl-beta-muramate + H2O <=> ADP + N-Acetylmuramic acid 6-phosphate (R12755, EC 2.7.1.170). Catalysed by anhydro-N-acetylmuramic acid kinase: H7827_02365.
  N-Acetyl-D-mannosamine => N-Acetylneuraminate. N-Acetylneuraminate + Orthophosphate <=> N-Acetyl-D-mannosamine + Phosphoenolpyruvate + H2O (R01804, EC 2.5.1.56). Catalysed by N-acetylneuraminate synthase: H7827_10705.
  UDP-glucose => UDP-glucuronate. UDP-glucose + H2O + 2 NAD+ <=> UDP-glucuronate + 2 NADH + 2 H+ (R00286, EC 1.1.1.22). Catalysed by UDPglucose 6-dehydrogenase: H7827_19295.
  UDP-glucose <=> UDP-alpha-D-galactose (R00291, EC 5.1.3.2). Catalysed by UDP-glucose 4-epimerase: galE (H7827_02455), galE (H7827_18745), galE (H7827_19645).
  dTDP-3-amino-2,3,6-trideoxy-C-methyl-D-erythro-hexopyranos-4-ulose <=> dTDP-L-4-oxovancosamine (R06628, EC 5.1.3.-). Catalysed by 5-epimerase: H7827_10065.
  dTDP-3-amino-2,3,6-trideoxy-4-keto-D-glucose <=> dTDP-3-amino-4-oxo-2,3,6-trideoxy-L-allose (R11138). Catalysed by 5-epimerase: H7827_10065.
  alpha-D-Glucose 6-phosphate <=> D-Fructose 6-phosphate (R13199, EC 5.3.1.9). Catalysed by glucose-6-phosphate isomerase: pgi (H7827_24205).
  D-Fructose => D-Fructose 6-phosphate. ATP + D-Fructose <=> ADP + D-Fructose 6-phosphate (R00760, EC 2.7.1.4). Catalysed by fructokinase: H7827_02595.

Modules complete in this genome:
  UDP-Gal biosynthesis, Gal => UDP-Gal (M00554)
  UDP-GlcNAc biosynthesis, prokaryotes, Fru-6P => UDP-GlcNAc (M00909)
  UDP-MurNAc biosynthesis, Fru-6P => UDP-MurNAc (M00995)
  GDP-L-Fuc biosynthesis, GDP-Man => GDP-L-Fuc (M01016)
  GDP-Man biosynthesis, Fru-6P => GDP-Man (M01000)
